A KEGG organism pathway
Organism: Thiosulfatimonas sediminis (Prokaryotes > Bacteria > other Gammaproteobacteria > Thiosulfatimonas)
The steps and any description are KEGG's general ones. This genome's genes are matched to them by orthology.

## Reaction sequence 1
(1) Pyruvate => (S)-2-Acetolactate. (S)-2-Acetolactate + CO2 <=> 2 Pyruvate (R00226, EC 2.2.1.6). Catalysed by acetolactate synthase I/II/III large subunit: ilvB_1 (THMIRHAS_00370), ilvB_2 (THMIRHAS_18470), ilvB_3 (THMIRHAS_20800); acetolactate synthase I/III small subunit: ilvH (THMIRHAS_18460).
(2) (S)-2-Acetolactate <=> 3-Hydroxy-3-methyl-2-oxobutanoic acid (R05071, EC 1.1.1.86). Catalysed by ketol-acid reductoisomerase: ilvC (THMIRHAS_18450).
(3) 3-Hydroxy-3-methyl-2-oxobutanoic acid => (R)-2,3-Dihydroxy-3-methylbutanoate. (R)-2,3-Dihydroxy-3-methylbutanoate + NADP+ <=> 3-Hydroxy-3-methyl-2-oxobutanoic acid + NADPH + H+ (R04440, EC 1.1.1.86). Catalysed by ketol-acid reductoisomerase: ilvC.
  Alternative to steps 2-3: (S)-2-Acetolactate => (R)-2,3-Dihydroxy-3-methylbutanoate. (R)-2,3-Dihydroxy-3-methylbutanoate + NADP+ <=> (S)-2-Acetolactate + NADPH + H+ (R04439, EC 1.1.1.86). Catalysed by ketol-acid reductoisomerase: ilvC.
(4) (R)-2,3-Dihydroxy-3-methylbutanoate => 3-Methyl-2-oxobutanoic acid. (R)-2,3-Dihydroxy-3-methylbutanoate <=> 3-Methyl-2-oxobutanoic acid + H2O (R04441, EC 4.2.1.9). Catalysed by dihydroxy-acid dehydratase: ilvD (THMIRHAS_18800).
(5) 3-Methyl-2-oxobutanoic acid <=> L-Valine. L-Valine + 2-Oxoglutarate <=> 3-Methyl-2-oxobutanoic acid + L-Glutamate (R01214, EC 2.6.1.42). Catalysed by branched-chain amino acid aminotransferase: ilvE (THMIRHAS_20030).
(6) New starting compound: 2-Oxobutanoate => (S)-2-Aceto-2-hydroxybutanoate. Pyruvate + 2-Oxobutanoate <=> (S)-2-Aceto-2-hydroxybutanoate + CO2 (R08648, EC 2.2.1.6). Catalysed by acetolactate synthase I/II/III large subunit: ilvB_1, ilvB_2, ilvB_3; acetolactate synthase I/III small subunit: ilvH.
(7) (S)-2-Aceto-2-hydroxybutanoate <=> (R)-3-Hydroxy-3-methyl-2-oxopentanoate (R05069, EC 1.1.1.86). Catalysed by ketol-acid reductoisomerase: ilvC.
(8) (R)-3-Hydroxy-3-methyl-2-oxopentanoate => (R)-2,3-Dihydroxy-3-methylpentanoate. (R)-2,3-Dihydroxy-3-methylpentanoate + NADP+ <=> (R)-3-Hydroxy-3-methyl-2-oxopentanoate + NADPH + H+ (R05068, EC 1.1.1.86). Catalysed by ketol-acid reductoisomerase: ilvC.
(9) (R)-2,3-Dihydroxy-3-methylpentanoate => (S)-3-Methyl-2-oxopentanoic acid. (R)-2,3-Dihydroxy-3-methylpentanoate <=> (S)-3-Methyl-2-oxopentanoic acid + H2O (R05070, EC 4.2.1.9). Catalysed by dihydroxy-acid dehydratase: ilvD.
(10) (S)-3-Methyl-2-oxopentanoic acid <=> L-Isoleucine. L-Isoleucine + 2-Oxoglutarate <=> (S)-3-Methyl-2-oxopentanoic acid + L-Glutamate (R02199, EC 2.6.1.42). Catalysed by branched-chain amino acid aminotransferase: ilvE.

## Reaction sequence 2
(1) L-Aspartate => 4-Phospho-L-aspartate. ATP + L-Aspartate <=> ADP + 4-Phospho-L-aspartate (R00480, EC 2.7.2.4). Catalysed by aspartate kinase: THMIRHAS_05320.
(2) 4-Phospho-L-aspartate => L-Aspartate 4-semialdehyde. L-Aspartate 4-semialdehyde + Orthophosphate + NADP+ <=> 4-Phospho-L-aspartate + NADPH + H+ (R02291, EC 1.2.1.11). Catalysed by aspartate-semialdehyde dehydrogenase: asd (THMIRHAS_17560).
(3) L-Aspartate 4-semialdehyde => (2S,4S)-4-Hydroxy-2,3,4,5-tetrahydrodipicolinate. L-Aspartate 4-semialdehyde + Pyruvate <=> (2S,4S)-4-Hydroxy-2,3,4,5-tetrahydrodipicolinate + H2O (R10147, EC 4.3.3.7). Catalysed by 4-hydroxy-tetrahydrodipicolinate synthase: dapA (THMIRHAS_10560).
(4) (2S,4S)-4-Hydroxy-2,3,4,5-tetrahydrodipicolinate => 2,3,4,5-Tetrahydrodipicolinate. 2,3,4,5-Tetrahydrodipicolinate + NAD+ + H2O <=> (2S,4S)-4-Hydroxy-2,3,4,5-tetrahydrodipicolinate + NADH + H+ (R04198, EC 1.17.1.8). Catalysed by 4-hydroxy-tetrahydrodipicolinate reductase: dapB (THMIRHAS_16130). Alternatively: 2,3,4,5-Tetrahydrodipicolinate + NADP+ + H2O <=> (2S,4S)-4-Hydroxy-2,3,4,5-tetrahydrodipicolinate + NADPH + H+ (R04199, EC 1.17.1.8). Catalysed by 4-hydroxy-tetrahydrodipicolinate reductase: dapB.
(5) 2,3,4,5-Tetrahydrodipicolinate => N-Succinyl-2-L-amino-6-oxoheptanedioate. Succinyl-CoA + 2,3,4,5-Tetrahydrodipicolinate + H2O <=> CoA + N-Succinyl-2-L-amino-6-oxoheptanedioate (R04365, EC 2.3.1.117). Catalysed by 2,3,4,5-tetrahydropyridine-2,6-dicarboxylate N-succinyltransferase: dapD (THMIRHAS_12610).
(6) N-Succinyl-2-L-amino-6-oxoheptanedioate => N-Succinyl-LL-2,6-diaminoheptanedioate. N-Succinyl-LL-2,6-diaminoheptanedioate + 2-Oxoglutarate <=> N-Succinyl-2-L-amino-6-oxoheptanedioate + L-Glutamate (R04475, EC 2.6.1.17). Catalysed by acetylornithine/N-succinyldiaminopimelate aminotransferase: argD (THMIRHAS_20050).
(7) N-Succinyl-LL-2,6-diaminoheptanedioate => LL-2,6-Diaminoheptanedioate. N-Succinyl-LL-2,6-diaminoheptanedioate + H2O <=> Succinate + LL-2,6-Diaminoheptanedioate (R02734, EC 3.5.1.18). Catalysed by succinyl-diaminopimelate desuccinylase: dapE (THMIRHAS_12590).
(8) LL-2,6-Diaminoheptanedioate <=> meso-2,6-Diaminoheptanedioate (R02735, EC 5.1.1.7). Catalysed by diaminopimelate epimerase: dapF (THMIRHAS_04400).
(9) meso-2,6-Diaminoheptanedioate => L-Lysine. meso-2,6-Diaminoheptanedioate <=> L-Lysine + CO2 (R00451, EC 4.1.1.20). Catalysed by diaminopimelate decarboxylase: lysA (THMIRHAS_21530).

## Reaction sequence 3
(1) Phosphoenolpyruvate + D-Erythrose 4-phosphate => 2-Dehydro-3-deoxy-D-arabino-heptonate 7-phosphate. Phosphoenolpyruvate + D-Erythrose 4-phosphate + H2O <=> 2-Dehydro-3-deoxy-D-arabino-heptonate 7-phosphate + Orthophosphate (R01826, EC 2.5.1.54). Catalysed by 3-deoxy-7-phosphoheptulonate synthase: aroG (THMIRHAS_10790).
(2) 2-Dehydro-3-deoxy-D-arabino-heptonate 7-phosphate => 3-Dehydroquinate. 2-Dehydro-3-deoxy-D-arabino-heptonate 7-phosphate <=> 3-Dehydroquinate + Orthophosphate (R03083, EC 4.2.3.4). Catalysed by 3-dehydroquinate synthase: aroB (THMIRHAS_24560).
(3) 3-Dehydroquinate => 3-Dehydroshikimate. 3-Dehydroquinate <=> 3-Dehydroshikimate + H2O (R03084, EC 4.2.1.10). Catalysed by 3-dehydroquinate dehydratase II: aroQ1 (THMIRHAS_20410).
(4) 3-Dehydroshikimate => Shikimate. Shikimate + NADP+ <=> 3-Dehydroshikimate + NADPH + H+ (R02413, EC 1.1.1.25). Catalysed by shikimate dehydrogenase: aroE (THMIRHAS_01500).
(5) Shikimate => Shikimate 3-phosphate. ATP + Shikimate <=> ADP + Shikimate 3-phosphate (R02412, EC 2.7.1.71). Catalysed by shikimate kinase: aroK (THMIRHAS_24570).
(6) Shikimate 3-phosphate => 5-O-(1-Carboxyvinyl)-3-phosphoshikimate. Phosphoenolpyruvate + Shikimate 3-phosphate <=> Orthophosphate + 5-O-(1-Carboxyvinyl)-3-phosphoshikimate (R03460, EC 2.5.1.19). Catalysed by cyclohexadieny/prephenate dehydrogenase / 3-phosphoshikimate 1-carboxyvinyltransferase: THMIRHAS_13620.
(7) 5-O-(1-Carboxyvinyl)-3-phosphoshikimate => Chorismate. 5-O-(1-Carboxyvinyl)-3-phosphoshikimate <=> Chorismate + Orthophosphate (R01714, EC 4.2.3.5). Catalysed by chorismate synthase: aroC (THMIRHAS_17980).

## Reaction sequence 4 (genes listed for only part of it)
(1) 5-Phospho-alpha-D-ribose 1-diphosphate => 1-(5-Phospho-D-ribosyl)-ATP. 1-(5-Phospho-D-ribosyl)-ATP + Diphosphate <=> ATP + 5-Phospho-alpha-D-ribose 1-diphosphate (R01071, EC 2.4.2.17). Catalysed by ATP phosphoribosyltransferase: hisG (THMIRHAS_06820); ATP phosphoribosyltransferase regulatory subunit: hisZ (THMIRHAS_14370).
(2) 1-(5-Phospho-D-ribosyl)-ATP => Phosphoribosyl-AMP. 1-(5-Phospho-D-ribosyl)-ATP + H2O <=> Phosphoribosyl-AMP + Diphosphate (R04035, EC 3.6.1.31). Catalysed by phosphoribosyl-ATP pyrophosphohydrolase: hisE (THMIRHAS_01880).
(3) Phosphoribosyl-AMP => 5-(5-Phospho-D-ribosylaminoformimino)-1-(5-phosphoribosyl)-imidazole-4-carboxamide. Phosphoribosyl-AMP + H2O <=> 5-(5-Phospho-D-ribosylaminoformimino)-1-(5-phosphoribosyl)-imidazole-4-carboxamide (R04037, EC 3.5.4.19). Catalysed by phosphoribosyl-AMP cyclohydrolase: hisI (THMIRHAS_02710).
(4) 5-(5-Phospho-D-ribosylaminoformimino)-1-(5-phosphoribosyl)-imidazole-4-carboxamide <=> N-(5'-Phospho-D-1'-ribulosylformimino)-5-amino-1-(5''-phospho-D-ribosyl)-4-imidazolecarboxamide (R04640, EC 5.3.1.16). Catalysed by phosphoribosylformimino-5-aminoimidazole carboxamide ribotide isomerase: hisA (THMIRHAS_01900).
(5) N-(5'-Phospho-D-1'-ribulosylformimino)-5-amino-1-(5''-phospho-D-ribosyl)-4-imidazolecarboxamide => D-erythro-1-(Imidazol-4-yl)glycerol 3-phosphate. N-(5'-Phospho-D-1'-ribulosylformimino)-5-amino-1-(5''-phospho-D-ribosyl)-4-imidazolecarboxamide + L-Glutamine <=> D-erythro-1-(Imidazol-4-yl)glycerol 3-phosphate + 1-(5'-Phosphoribosyl)-5-amino-4-imidazolecarboxamide + L-Glutamate (R04558, EC 4.3.2.10). Catalysed by imidazole glycerol-phosphate synthase subunit HisF: hisF (THMIRHAS_01890); imidazole glycerol-phosphate synthase subunit HisH: hisH (THMIRHAS_01910).
(6) D-erythro-1-(Imidazol-4-yl)glycerol 3-phosphate => 3-(Imidazol-4-yl)-2-oxopropyl phosphate. D-erythro-1-(Imidazol-4-yl)glycerol 3-phosphate <=> 3-(Imidazol-4-yl)-2-oxopropyl phosphate + H2O (R03457, EC 4.2.1.19). Catalysed by imidazoleglycerol-phosphate dehydratase: hisB (THMIRHAS_01920).
(7) 3-(Imidazol-4-yl)-2-oxopropyl phosphate => L-Histidinol phosphate. L-Histidinol phosphate + 2-Oxoglutarate <=> 3-(Imidazol-4-yl)-2-oxopropyl phosphate + L-Glutamate (R03243, EC 2.6.1.9). Catalysed by histidinol-phosphate aminotransferase: hisC2 (THMIRHAS_13640), hisC1 (THMIRHAS_18930).
(8) L-Histidinol phosphate => L-Histidinol. Reaction R03013. No gene is listed for this step.
(9) L-Histidinol => L-Histidinal. L-Histidinol + NAD+ <=> L-Histidinal + NADH + H+ (R03012, EC 1.1.1.23). Catalysed by histidinol dehydrogenase: hisD (THMIRHAS_06830).
(10) L-Histidinal => L-Histidine. L-Histidinal + H2O + NAD+ <=> L-Histidine + NADH + H+ (R01163, EC 1.1.1.23). Catalysed by histidinol dehydrogenase: hisD.

## Reaction sequence 5
(1) Chorismate => Anthranilate. Chorismate + Ammonia <=> Anthranilate + Pyruvate + H2O (R00985, EC 4.1.3.27). Catalysed by anthranilate synthase component I: THMIRHAS_03180; anthranilate synthase component II: trpG (THMIRHAS_03190). Alternatively: Chorismate + L-Glutamine <=> Anthranilate + Pyruvate + L-Glutamate (R00986, EC 4.1.3.27). Catalysed by anthranilate synthase component I: THMIRHAS_03180; anthranilate synthase component II: trpG.
(2) Anthranilate => N-(5-Phospho-D-ribosyl)anthranilate. N-(5-Phospho-D-ribosyl)anthranilate + Diphosphate <=> Anthranilate + 5-Phospho-alpha-D-ribose 1-diphosphate (R01073, EC 2.4.2.18). Catalysed by anthranilate phosphoribosyltransferase: trpD (THMIRHAS_03200).
(3) N-(5-Phospho-D-ribosyl)anthranilate <=> 1-(2-Carboxyphenylamino)-1-deoxy-D-ribulose 5-phosphate (R03509, EC 5.3.1.24). Catalysed by phosphoribosylanthranilate isomerase: trpF (THMIRHAS_17540).
(4) 1-(2-Carboxyphenylamino)-1-deoxy-D-ribulose 5-phosphate => Indoleglycerol phosphate. 1-(2-Carboxyphenylamino)-1-deoxy-D-ribulose 5-phosphate <=> Indoleglycerol phosphate + CO2 + H2O (R03508, EC 4.1.1.48). Catalysed by indole-3-glycerol phosphate synthase: trpC (THMIRHAS_03270).
(5) Indoleglycerol phosphate => L-Tryptophan. L-Serine + Indoleglycerol phosphate <=> L-Tryptophan + D-Glyceraldehyde 3-phosphate + H2O (R02722, EC 4.2.1.20). Catalysed by tryptophan synthase alpha chain: trpA (THMIRHAS_17520); tryptophan synthase beta chain: trpB (THMIRHAS_17530).

## Reaction sequence 6
(1) Glycerone phosphate <=> D-Glyceraldehyde 3-phosphate. D-Glyceraldehyde 3-phosphate <=> Glycerone phosphate (R01015, EC 5.3.1.1). Catalysed by triosephosphate isomerase (TIM): tpiA (THMIRHAS_17410).
(2) D-Glyceraldehyde 3-phosphate <=> 3-Phospho-D-glyceroyl phosphate. D-Glyceraldehyde 3-phosphate + Orthophosphate + NAD+ <=> 3-Phospho-D-glyceroyl phosphate + NADH + H+ (R01061, EC 1.2.1.12). Catalysed by glyceraldehyde 3-phosphate dehydrogenase (phosphorylating): THMIRHAS_02900.
(3) 3-Phospho-D-glyceroyl phosphate <=> 3-Phospho-D-glycerate. ATP + 3-Phospho-D-glycerate <=> ADP + 3-Phospho-D-glyceroyl phosphate (R01512, EC 2.7.2.3). Catalysed by phosphoglycerate kinase: pgk (THMIRHAS_02910).
(4) 3-Phospho-D-glycerate <=> 2-Phospho-D-glycerate. 2-Phospho-D-glycerate <=> 3-Phospho-D-glycerate (R01518, EC 5.4.2.11, 5.4.2.12). Catalysed by 2,3-bisphosphoglycerate-dependent phosphoglycerate mutase: THMIRHAS_05290; 2,3-bisphosphoglycerate-independent phosphoglycerate mutase: gpmI (THMIRHAS_23320).
(5) 2-Phospho-D-glycerate <=> Phosphoenolpyruvate. 2-Phospho-D-glycerate <=> Phosphoenolpyruvate + H2O (R00658, EC 4.2.1.11). Catalysed by enolase 1/2/3: eno (THMIRHAS_12940).
(6) Phosphoenolpyruvate => Pyruvate. ATP + Pyruvate <=> ADP + Phosphoenolpyruvate (R00200, EC 2.7.1.40). Catalysed by pyruvate kinase: pyk-2 (THMIRHAS_02920).

## Reaction sequence 7
(1) L-Aspartate => 4-Phospho-L-aspartate. Reaction R00480 (THMIRHAS_05320), as in step 1 of reaction sequence 2.
(2) 4-Phospho-L-aspartate => L-Aspartate 4-semialdehyde. Reaction R02291 (asd), as in step 2 of reaction sequence 2.
(3) L-Aspartate 4-semialdehyde => L-Homoserine. L-Homoserine + NAD+ <=> L-Aspartate 4-semialdehyde + NADH + H+ (R01773, EC 1.1.1.3). Catalysed by homoserine dehydrogenase: hom (THMIRHAS_13030). Alternatively: L-Homoserine + NADP+ <=> L-Aspartate 4-semialdehyde + NADPH + H+ (R01775, EC 1.1.1.3). Catalysed by homoserine dehydrogenase: hom.
(4) L-Homoserine => O-Phospho-L-homoserine. ATP + L-Homoserine <=> ADP + O-Phospho-L-homoserine (R01771, EC 2.7.1.39). Catalysed by homoserine kinase type II: thrB (THMIRHAS_00440).
(5) O-Phospho-L-homoserine => L-Threonine. O-Phospho-L-homoserine + H2O <=> L-Threonine + Orthophosphate (R01466, EC 4.2.3.1). Catalysed by threonine synthase: thrC (THMIRHAS_13050).

## Reaction sequence 8
(1) L-Glutamate => N-Acetyl-L-glutamate. Acetyl-CoA + L-Glutamate <=> CoA + N-Acetyl-L-glutamate (R00259, EC 2.3.1.1). Catalysed by glutamate N-acetyltransferase / amino-acid N-acetyltransferase: argJ (THMIRHAS_18940); amino-acid N-acetyltransferase: argA (THMIRHAS_18810).
(2) N-Acetyl-L-glutamate => N-Acetyl-L-glutamate 5-phosphate. ATP + N-Acetyl-L-glutamate <=> ADP + N-Acetyl-L-glutamate 5-phosphate (R02649, EC 2.7.2.8). Catalysed by acetylglutamate kinase: argB (THMIRHAS_22650).
(3) N-Acetyl-L-glutamate 5-phosphate => N-Acetyl-L-glutamate 5-semialdehyde. N-Acetyl-L-glutamate 5-semialdehyde + Orthophosphate + NADP+ <=> N-Acetyl-L-glutamate 5-phosphate + NADPH + H+ (R03443, EC 1.2.1.38). Catalysed by N-acetyl-gamma-glutamyl-phosphate reductase: argC (THMIRHAS_21820).
(4) N-Acetyl-L-glutamate 5-semialdehyde => N-Acetylornithine. N-Acetylornithine + 2-Oxoglutarate <=> N-Acetyl-L-glutamate 5-semialdehyde + L-Glutamate (R02283, EC 2.6.1.11). Catalysed by acetylornithine/N-succinyldiaminopimelate aminotransferase: argD.
(5) N-Acetylornithine => L-Ornithine. N-Acetylornithine + L-Glutamate <=> L-Ornithine + N-Acetyl-L-glutamate (R02282, EC 2.3.1.35). Catalysed by glutamate N-acetyltransferase / amino-acid N-acetyltransferase: argJ.

## Reaction sequence 9
(1) Oxaloacetate + Acetyl-CoA => Citrate. Citrate + CoA <=> Acetyl-CoA + H2O + Oxaloacetate (R00351, EC 2.3.3.1, 2.3.3.5). Catalysed by citrate synthase: THMIRHAS_21800.
(2) Citrate => Isocitrate. Citrate <=> cis-Aconitate + H2O (R01325, EC 4.2.1.3). Catalysed by aconitate hydratase 2 / 2-methylisocitrate dehydratase: acnB (THMIRHAS_13860). Then: Isocitrate <=> cis-Aconitate + H2O (R01900, EC 4.2.1.3). Catalysed by aconitate hydratase 2 / 2-methylisocitrate dehydratase: acnB. Alternatively: Citrate <=> Isocitrate (R01324, EC 4.2.1.3). Catalysed by aconitate hydratase 2 / 2-methylisocitrate dehydratase: acnB.
(3) Isocitrate => 2-Oxoglutarate. Isocitrate + NADP+ <=> Oxalosuccinate + NADPH + H+ (R01899, EC 1.1.1.42). Catalysed by isocitrate dehydrogenase: THMIRHAS_14250. Then: Oxalosuccinate <=> 2-Oxoglutarate + CO2 (R00268, EC 1.1.1.42). Catalysed by isocitrate dehydrogenase: THMIRHAS_14250. Alternatively: Isocitrate + NADP+ <=> 2-Oxoglutarate + CO2 + NADPH + H+ (R00267, EC 1.1.1.42). Catalysed by isocitrate dehydrogenase: THMIRHAS_14250.

## Reaction sequence 10
(1) L-Glutamate => L-Glutamyl 5-phosphate. ATP + L-Glutamate <=> ADP + L-Glutamyl 5-phosphate (R00239, EC 2.7.2.11). Catalysed by glutamate 5-kinase: proB (THMIRHAS_21890).
(2) L-Glutamyl 5-phosphate => L-Glutamate 5-semialdehyde. L-Glutamate 5-semialdehyde + Orthophosphate + NADP+ <=> L-Glutamyl 5-phosphate + NADPH + H+ (R03313, EC 1.2.1.41). Catalysed by glutamate-5-semialdehyde dehydrogenase: proA (THMIRHAS_20870).
(3) L-Glutamate 5-semialdehyde => (S)-1-Pyrroline-5-carboxylate. L-Glutamate 5-semialdehyde <=> (S)-1-Pyrroline-5-carboxylate + H2O (R03314). Non-enzymatic.
(4) (S)-1-Pyrroline-5-carboxylate => L-Proline. L-Proline + NADP+ <=> (S)-1-Pyrroline-5-carboxylate + NADPH + H+ (R01251, EC 1.5.1.2). Catalysed by pyrroline-5-carboxylate reductase: proC (THMIRHAS_21420).

## Reaction sequence 11
(1) Carbamoyl phosphate + L-Ornithine => L-Citrulline. Carbamoyl phosphate + L-Ornithine <=> Orthophosphate + L-Citrulline (R01398, EC 2.1.3.3). Catalysed by ornithine carbamoyltransferase: argF (THMIRHAS_20060).
(2) L-Citrulline + L-Aspartate => N-(L-Arginino)succinate. ATP + L-Citrulline + L-Aspartate <=> AMP + Diphosphate + N-(L-Arginino)succinate (R01954, EC 6.3.4.5). Catalysed by argininosuccinate synthase: argG (THMIRHAS_11070).
(3) N-(L-Arginino)succinate => L-Arginine + Fumarate. N-(L-Arginino)succinate <=> Fumarate + L-Arginine (R01086, EC 4.3.2.1). Catalysed by argininosuccinate lyase: argH (THMIRHAS_01210).

## Reaction sequence 12 (genes listed for only part of it)
(1) L-Aspartate => 4-Phospho-L-aspartate. Reaction R00480 (THMIRHAS_05320), as in step 1 of reaction sequence 2.
(2) 4-Phospho-L-aspartate => L-Aspartate 4-semialdehyde. Reaction R02291 (asd), as in step 2 of reaction sequence 2.
(3) L-Aspartate 4-semialdehyde => L-Homoserine. Reaction R01773 (hom), as in step 3 of reaction sequence 7. Alternatively: Reaction R01775 (hom), as in step 3 of reaction sequence 7.
(4) L-Homoserine => O-Succinyl-L-homoserine. Succinyl-CoA + L-Homoserine <=> CoA + O-Succinyl-L-homoserine (R01777, EC 2.3.1.46). Catalysed by homoserine O-acetyltransferase/O-succinyltransferase: metX (THMIRHAS_21440).
(5) O-Succinyl-L-homoserine => L-Cystathionine. Reaction R03260. No gene is listed for this step.
(6) From the product of step 3: L-Homoserine => O-Phospho-L-homoserine. Reaction R01771 (thrB), as in step 4 of reaction sequence 7.
(7) O-Phospho-L-homoserine => L-Cystathionine. Reaction R13363. No gene is listed for this step.
(8) L-Cystathionine => L-Homocysteine. L-Cystathionine + H2O <=> L-Homocysteine + Ammonia + Pyruvate (R01286, EC 4.4.1.13). Catalysed by cysteine-S-conjugate beta-lyase: THMIRHAS_24520.
(9) L-Homocysteine => L-Methionine. 5-Methyltetrahydrofolate + L-Homocysteine <=> Tetrahydrofolate + L-Methionine (R00946, EC 2.1.1.13). Catalysed by 5-methyltetrahydrofolate--homocysteine methyltransferase: metH (THMIRHAS_02310). Alternatively: 5-Methyltetrahydropteroyltri-L-glutamate + L-Homocysteine <=> Tetrahydropteroyltri-L-glutamate + L-Methionine (R04405, EC 2.1.1.14). Catalysed by 5-methyltetrahydropteroyltriglutamate--homocysteine methyltransferase: THMIRHAS_17680.

## Reaction sequence 13 (genes listed for only part of it)
(1) D-Fructose 6-phosphate + D-Glyceraldehyde 3-phosphate <=> D-Erythrose 4-phosphate + D-Xylulose 5-phosphate (R01067, EC 2.2.1.1). Catalysed by transketolase: tkt1 (THMIRHAS_02890).
(2) D-Erythrose 4-phosphate + D-Fructose 6-phosphate <=> Sedoheptulose 7-phosphate + D-Glyceraldehyde 3-phosphate. Reaction R08575. No gene is listed for this step.
(3) Sedoheptulose 7-phosphate + D-Glyceraldehyde 3-phosphate <=> D-Ribose 5-phosphate + D-Xylulose 5-phosphate (R01641, EC 2.2.1.1). Catalysed by transketolase: tkt1.
(4) D-Xylulose 5-phosphate <=> D-Ribulose 5-phosphate. D-Ribulose 5-phosphate <=> D-Xylulose 5-phosphate (R01529, EC 5.1.3.1). Catalysed by ribulose-phosphate 3-epimerase: rpe (THMIRHAS_03160).
(5) D-Ribulose 5-phosphate <=> D-Ribose 5-phosphate. D-Ribose 5-phosphate <=> D-Ribulose 5-phosphate (R01056, EC 5.3.1.6). Catalysed by ribose 5-phosphate isomerase A: rpiA (THMIRHAS_10350).

## Reaction sequence 14
(1) Chorismate <=> Prephenate (R01715, EC 5.4.99.5). Catalysed by chorismate mutase / prephenate dehydratase: pheA (THMIRHAS_13650).
(2) Prephenate => 3-(4-Hydroxyphenyl)pyruvate. Prephenate + NAD+ <=> 3-(4-Hydroxyphenyl)pyruvate + CO2 + NADH + H+ (R01728, EC 1.3.1.12). Catalysed by prephenate dehydrogenase: THMIRHAS_13630; cyclohexadieny/prephenate dehydrogenase / 3-phosphoshikimate 1-carboxyvinyltransferase: THMIRHAS_13620.
(3) 3-(4-Hydroxyphenyl)pyruvate => L-Tyrosine. L-Tyrosine + 2-Oxoglutarate <=> 3-(4-Hydroxyphenyl)pyruvate + L-Glutamate (R00734, EC 2.6.1.1, 2.6.1.9). Catalysed by aspartate aminotransferase: aspC (THMIRHAS_05800); histidinol-phosphate aminotransferase: hisC2, hisC1.

## Reaction sequence 15 (genes listed for only part of it)
(1) Pyruvate => (R)-2-Methylmalate. Reaction R07399. No gene is listed for this step.
(2) (R)-2-Methylmalate => 2-Methylmaleate. (R)-2-Methylmalate <=> 2-Methylmaleate + H2O (R03896, EC 4.2.1.35). Catalysed by 3-isopropylmalate/(R)-2-methylmalate dehydratase large subunit: leuC (THMIRHAS_17610); 3-isopropylmalate/(R)-2-methylmalate dehydratase small subunit: leuD (THMIRHAS_17600).
(3) 2-Methylmaleate => D-erythro-3-Methylmalate. 2-Methylmaleate + H2O <=> D-erythro-3-Methylmalate (R03898, EC 4.2.1.35). Catalysed by 3-isopropylmalate/(R)-2-methylmalate dehydratase large subunit: leuC; 3-isopropylmalate/(R)-2-methylmalate dehydratase small subunit: leuD.
(4) D-erythro-3-Methylmalate => 2-Oxobutanoate. 2-Oxobutanoate + CO2 + NADH + H+ <=> D-erythro-3-Methylmalate + NAD+ (R00994, EC 1.1.1.85). Catalysed by 3-isopropylmalate dehydrogenase: leuB (THMIRHAS_17590).

## Reaction sequence 16 (genes listed for only part of it)
(1) L-Methionine => S-Adenosyl-L-methionine. Orthophosphate + Diphosphate + S-Adenosyl-L-methionine <=> ATP + L-Methionine + H2O (R00177, EC 2.5.1.6). Catalysed by S-adenosylmethionine synthetase: metK (THMIRHAS_21250).
(2) S-Adenosyl-L-methionine => S-Adenosyl-L-homocysteine. Reaction R10404. No gene is listed for this step.
(3) S-Adenosyl-L-homocysteine => S-Ribosyl-L-homocysteine. S-Adenosyl-L-homocysteine + H2O <=> S-Ribosyl-L-homocysteine + Adenine (R00194, EC 3.2.2.9). Catalysed by adenosylhomocysteine nucleosidase: mtnN (THMIRHAS_24060).
(4) S-Ribosyl-L-homocysteine => L-Homocysteine. S-Ribosyl-L-homocysteine <=> (S)-4,5-Dihydroxypentane-2,3-dione + L-Homocysteine (R01291, EC 4.4.1.21). Catalysed by S-ribosylhomocysteine lyase: luxS (THMIRHAS_24070).
(5) L-Homocysteine => L-Cystathionine. Reaction R10305. No gene is listed for this step.
(6) L-Cystathionine => L-Cysteine. Reaction R01001. No gene is listed for this step.

## Reaction sequence 17 (genes listed for only part of it)
(1) 3-Phospho-D-glycerate <=> 3-Phosphonooxypyruvate. Reaction R01513. No gene is listed for this step.
(2) 3-Phosphonooxypyruvate <=> O-Phospho-L-serine. O-Phospho-L-serine + 2-Oxoglutarate <=> 3-Phosphonooxypyruvate + L-Glutamate (R04173, EC 2.6.1.52). Catalysed by phosphoserine aminotransferase: serC (THMIRHAS_13660).
(3) O-Phospho-L-serine => L-Serine. O-Phospho-L-serine + H2O <=> L-Serine + Orthophosphate (R00582, EC 3.1.3.3). Catalysed by phosphoserine phosphatase: THMIRHAS_07800.

## Reaction sequence 18 (genes listed for only part of it)
(1) D-Ribulose 5-phosphate + Formaldehyde <=> D-arabino-Hex-3-ulose 6-phosphate. Reaction R05338. No gene is listed for this step.
(2) D-arabino-Hex-3-ulose 6-phosphate <=> D-Fructose 6-phosphate. Reaction R05339. No gene is listed for this step.
(3) D-Fructose 6-phosphate <=> D-Fructose 1,6-bisphosphate. ATP + D-Fructose 6-phosphate <=> ADP + D-Fructose 1,6-bisphosphate (R00756, EC 2.7.1.11). Catalysed by ATP-dependent phosphofructokinase / diphosphate-dependent phosphofructokinase: pfp (THMIRHAS_10190).
(4) D-Fructose 1,6-bisphosphate <=> D-Glyceraldehyde 3-phosphate. D-Fructose 1,6-bisphosphate <=> Glycerone phosphate + D-Glyceraldehyde 3-phosphate (R01068, EC 4.1.2.13). Catalysed by fructose-bisphosphate aldolase, class II: fba (THMIRHAS_02930).

## Further reactions
  L-Threonine => 2-Oxobutanoate. L-Threonine <=> 2-Oxobutanoate + Ammonia (R00996, EC 4.3.1.19). Catalysed by threonine dehydratase: ilvA1 (THMIRHAS_10390).
  Prephenate => Phenylpyruvate. Prephenate <=> Phenylpyruvate + H2O + CO2 (R01373, EC 4.2.1.51). Catalysed by chorismate mutase / prephenate dehydratase: pheA.
  Phenylpyruvate => L-Phenylalanine. L-Phenylalanine + 2-Oxoglutarate <=> Phenylpyruvate + L-Glutamate (R00694, EC 2.6.1.1, 2.6.1.9). Catalysed by aspartate aminotransferase: aspC; histidinol-phosphate aminotransferase: hisC2, hisC1.
  L-Arogenate => L-Tyrosine. L-Arogenate + NAD+ <=> L-Tyrosine + CO2 + NADH + H+ (R00732, EC 1.3.1.43). Catalysed by cyclohexadieny/prephenate dehydrogenase / 3-phosphoshikimate 1-carboxyvinyltransferase: THMIRHAS_13620.
  L-Arogenate => L-Phenylalanine. L-Arogenate <=> L-Phenylalanine + H2O + CO2 (R00691, EC 4.2.1.51). Catalysed by chorismate mutase / prephenate dehydratase: pheA.
  L-Serine => O-Acetyl-L-serine. L-Serine + Acetyl-CoA <=> O-Acetyl-L-serine + CoA (R00586, EC 2.3.1.30). Catalysed by serine O-acetyltransferase: cysE (THMIRHAS_18650).
  D-Ribose 5-phosphate => 5-Phospho-alpha-D-ribose 1-diphosphate. ATP + D-Ribose 5-phosphate <=> AMP + 5-Phospho-alpha-D-ribose 1-diphosphate (R01049, EC 2.7.6.1). Catalysed by ribose-phosphate pyrophosphokinase: prs (THMIRHAS_03740).
  L-Aspartate 4-semialdehyde => L-2,4-Diaminobutanoate. L-Glutamate + L-Aspartate 4-semialdehyde <=> 2-Oxoglutarate + L-2,4-Diaminobutanoate (R06977, EC 2.6.1.76). Catalysed by diaminobutyrate-2-oxoglutarate transaminase: ectB (THMIRHAS_05350).
  3-Methyl-2-oxobutanoic acid => alpha-Isopropylmalate. alpha-Isopropylmalate + CoA <=> Acetyl-CoA + 3-Methyl-2-oxobutanoic acid + H2O (R01213, EC 2.3.3.13). Catalysed by 2-isopropylmalate synthase: leuA-2 (THMIRHAS_00300), leuA (THMIRHAS_18700).
  alpha-Isopropylmalate => (2R,3S)-3-Isopropylmalate. (2R,3S)-3-Isopropylmalate <=> alpha-Isopropylmalate (R10170, EC 4.2.1.33). Catalysed by 3-isopropylmalate/(R)-2-methylmalate dehydratase large subunit: leuC; 3-isopropylmalate/(R)-2-methylmalate dehydratase small subunit: leuD.
  (2R,3S)-3-Isopropylmalate => 4-Methyl-2-oxopentanoate. (2R,3S)-3-Isopropylmalate + NAD+ <=> 4-Methyl-2-oxopentanoate + CO2 + NADH + H+ (R10052, EC 1.1.1.85). Catalysed by 3-isopropylmalate dehydrogenase: leuB.
  L-Aspartate <=> Oxaloacetate. L-Aspartate + 2-Oxoglutarate <=> Oxaloacetate + L-Glutamate (R00355, EC 2.6.1.1). Catalysed by aspartate aminotransferase: aspC.
  L-Aspartate => L-Asparagine. ATP + L-Aspartate + L-Glutamine + H2O <=> AMP + Diphosphate + L-Asparagine + L-Glutamate (R00578, EC 6.3.5.4). Catalysed by asparagine synthase (glutamine-hydrolysing): asnB (THMIRHAS_18840).
  L-Glutamate => L-Glutamine. ATP + L-Glutamate + Ammonia <=> ADP + Orthophosphate + L-Glutamine (R00253, EC 6.3.1.2). Catalysed by glutamine synthetase: THMIRHAS_07180.
  L-Glutamine => L-Glutamate. 2 L-Glutamate + NADP+ <=> L-Glutamine + 2-Oxoglutarate + NADPH + H+ (R00114, EC 1.4.1.13). Catalysed by glutamate synthase (NADPH) large chain: gltB (THMIRHAS_23330); glutamate synthase (NADPH) small chain: gltD (THMIRHAS_23340).
  Glycine <=> L-Serine. 5,10-Methylenetetrahydrofolate + Glycine + H2O <=> Tetrahydrofolate + L-Serine (R00945, EC 2.1.2.1). Catalysed by glycine hydroxymethyltransferase: glyA1 (THMIRHAS_10710).
  L-Serine => Pyruvate. L-Serine <=> Pyruvate + Ammonia (R00220, EC 4.3.1.19). Catalysed by threonine dehydratase: ilvA1.
  (S)-1-Pyrroline-5-carboxylate => L-Proline. L-Proline + NAD+ <=> (S)-1-Pyrroline-5-carboxylate + NADH + H+ (R01248, EC 1.5.1.2). Catalysed by pyrroline-5-carboxylate reductase: proC.
  O-Acetyl-L-serine => S-Sulfo-L-cysteine. O-Acetyl-L-serine + Thiosulfate <=> S-Sulfo-L-cysteine + Acetate (R03132, EC 2.5.1.144). Catalysed by S-sulfo-L-cysteine synthase (O-acetyl-L-serine-dependent): cysM (THMIRHAS_12010).
  L-Histidinol => L-Histidine. L-Histidinol + 2 NAD+ + H2O <=> L-Histidine + 2 NADH + 2 H+ (R01158, EC 1.1.1.23). Catalysed by histidinol dehydrogenase: hisD.
  L-Leucine <=> 4-Methyl-2-oxopentanoate. L-Leucine + 2-Oxoglutarate <=> 4-Methyl-2-oxopentanoate + L-Glutamate (R01090, EC 2.6.1.42). Catalysed by branched-chain amino acid aminotransferase: ilvE.

This pathway is Biosynthesis of amino acids - Thiosulfatimonas sediminis.
KEGG pathway tse01230
Class: Pathway map

This map presents a modular architecture of the biosynthesis pathways of twenty amino acids, which may be viewed as consisting of the core part and its extensions. The core part is the KEGG module for conversion of three-carbon compounds from glyceraldehyde-3P to pyruvate, together with the pathways around serine and glycine. This KEGG module is the most conserved one in the KEGG MODULE database and is found in almost all the completely sequenced genomes. The extensions are the pathways containing the reaction modules RM001, RM033, RM032, and RM002 for biosynthesis of branched-chain amino acids (left) and basic amino acids (bottom), and the pathways for biosynthesis of histidine and aromatic amino acids (top right). It is interesting to note that the so-called essential amino acids that cannot be synthesized in human and other organisms generally appear in these extensions. Furthermore, the bottom extension of basic amino acids appears to be most divergent containing multiple pathways for lysine biosynthesis and multiple gene sets for arginine biosynthesis.

## Modules complete in this genome
  Valine/isoleucine biosynthesis, pyruvate => valine / 2-oxobutanoate => isoleucine (M00019)
  Shikimate pathway, phosphoenolpyruvate + erythrose-4P => chorismate (M00022)
  Tryptophan biosynthesis, chorismate => tryptophan (M00023)
  Histidine biosynthesis, PRPP => histidine (M00026)
  Ornithine biosynthesis, glutamate => ornithine (M00028)
  Ectoine biosynthesis, aspartate => ectoine (M00033)
  Citrate cycle, first carbon oxidation, oxaloacetate => 2-oxoglutarate (M00010)
  Glycolysis, core module involving three-carbon compounds (M00002)
  PRPP biosynthesis, ribose-5P => PRPP (M00005)
  Proline biosynthesis, glutamate => proline (M00015)
  Lysine biosynthesis, succinyl-DAP pathway, aspartate => lysine (M00016)
  Threonine biosynthesis, aspartate => homoserine => threonine (M00018)
  Isoleucine biosynthesis, threonine => 2-oxobutanoate => isoleucine (M00570)
  Leucine biosynthesis, 2-oxoisovalerate => 2-oxoisocaproate (M00432)
  Arginine biosynthesis, ornithine => arginine (M00844)
